Pyruvate metabolism in Phocaeicola vulgatus
Subsystem of 821.4637 (emmamglass/ProbioticsAndWomensHealth), a genome-scale metabolic model of Phocaeicola vulgatus. It holds 16 reactions and 21 genes.
The model file names no subsystems; reactions are grouped by the subsystem or pathway that their identifiers have in BiGG, VMH, KEGG or MetaCyc, so a group may be only a fragment of its pathway.
The model names genes by KEGG entries, such as bvu:BVU_2937. These are probably homologs, not this organism's own genes.

- (R)-S-Lactoylglutathione ⇌ GSH + 2-Oxopropanal in the cytosol. (R)-S-Lactoylglutathione methylglyoxal-lyase (isomerizing) (EC 4.4.1.5), encoded by bvu:BVU_2937 or haxi:HAALTHF_01000n or bun:Bun01g_19980.
- H2O + (R)-S-Lactoylglutathione ⇌ GSH + H+ + D-Lactate in the cytosol. Glyoxalase Ii (EC 3.1.2.6), encoded by sht:KO02_11535 or chd:Calhy_0826 or bvu:BVU_3020.
- NAD + D-Lactate ⇌ NADH + Pyruvate + H+ in the cytosol. D-Lactate Dehydrogenase (EC 1.1.1.28), encoded by bvu:BVU_2499.
- Pyruvate + H2O + ATP → Phosphoenolpyruvate + Phosphate + AMP + 3 H+ in the cytosol. ATP:pyruvate, water phosphotransferase (EC 2.7.9.2), encoded by tmt:Tmath_0195.
- NTP + Pyruvate ⇌ NDP + Phosphoenolpyruvate + H+ in the cytosol. NTP:pyruvate O2-phosphotransferase (EC 2.7.1.40), encoded by bvu:BVU_0876.
- H2O + NAD + 2-Oxopropanal ⇌ NADH + Pyruvate + 2 H+ in the cytosol. Aldehyde Dehydrogenase (EC 1.2.1.22, 1.2.1.23, 1.2.1.3), encoded by bvu:BVU_1789.
- CoA + Pyruvate ⇌ Acetyl-CoA + Formate in the cytosol. Pyruvate Formate Lyase (EC 2.3.1.54), encoded by clj:CLJU_c11830 or bvu:BVU_2880.
- H2O + Acetyl-CoA → CoA + Acetate + H+ in the cytosol. Acetyl-CoA hydrolase (EC 3.1.2.1), encoded by dat:HRM2_15970.
- ATP + Acetate → Acetyl adenylate + PPi in the cytosol. ATP:acetate adenylyltransferase (EC 6.2.1.1), encoded by bvu:BVU_0574 or rch:RUM_09930.
- CoA + Acetyl adenylate ⇌ AMP + Acetyl-CoA + H+ in the cytosol. Acetyl Adenylate:Coa Acetyltransferase (EC 6.2.1.1), encoded by bvu:BVU_0574 or rch:RUM_09930.
- NADP + L-Malate ⇌ NADPH + CO2 + Pyruvate in the cytosol. Malate Dehydrogenase (Oxaloacetate Decarboxylating) (Nadp+) (EC 1.1.1.40), encoded by bvu:BVU_0245.
- NAD + L-Malate ⇌ NADH + CO2 + Pyruvate in the cytosol. 'malic' enzyme (EC 1.1.1.38, 1.1.1.39), encoded by nal:B005_3238.
- ATP + Phosphate + Pyruvate → PPi + AMP + Phosphoenolpyruvate + 2 H+ in the cytosol. Ppdk (EC 2.7.9.1), encoded by bvu:BVU_3358.
- H2O + 2-Oxopropanal → H+ + D-Lactate in the cytosol. (R)-Lactate Hydro-Lyase (EC 4.2.1.130), encoded by amyc:CU254_23335.
- Oxaloacetate + H+ → CO2 + Pyruvate in the cytosol. Oxaloacetate Carboxy-Lyase (Pyruvate-Forming) (EC 1.1.1.38, 1.1.1.40, 4.1.1.112), encoded by bvu:BVU_1974 or pat:Patl_3012.
- H2O + NAD + L-Lactaldehyde ⇌ L-Lactate + NADH + 2 H+ in the cytosol. (S)-lactaldehyde:NAD+ oxidoreductase (EC 1.2.1.-, 1.2.1.21, 1.2.1.22), encoded by bvu:BVU_1789.

Genes: tmt:Tmath_0195, bvu:BVU_2937, haxi:HAALTHF_01000n, bun:Bun01g_19980, dat:HRM2_15970, sht:KO02_11535, chd:Calhy_0826, bvu:BVU_3020, bvu:BVU_1974, pat:Patl_3012, bvu:BVU_1789, clj:CLJU_c11830, bvu:BVU_2880, bvu:BVU_0574, rch:RUM_09930, bvu:BVU_0245, amyc:CU254_23335, bvu:BVU_2499, bvu:BVU_0876, nal:B005_3238, bvu:BVU_3358